One subsystem of Gut microbiome atlas model msp_0427, a genome-scale metabolic model of [Eubacterium] sp. CAG:786 (metagenomic species pangenome msp_0427): 5 reactions.
The model file names no subsystems; reactions are grouped by the subsystem or pathway that their identifiers have in BiGG, VMH, KEGG or MetaCyc, so a group may be only a fragment of its pathway.

1. Ammonia:(acceptor) oxidoreductase, EC 1.7.1.10, 1.7.99.1
   NADH + 2 H+ + Hydroxylamine => H2O + NAD + NH3  (cytosol)

2. Nitrile aminohydrolase, EC 3.5.5.1, 3.5.5.2, 3.5.5.5, 3.5.5.7
   2 H2O + R-CN <=> NH3 + Carboxylic acid  (cytosol)

3. ATP:carbamate phosphotransferase, EC 2.7.2.2
   ADP + Carbamoylphosphate => ATP + H+ + Carbamate  (cytosol)

4. ammonium-hydroxide:NADP+ oxidoreductase, EC 1.7.1.4
   H2O + 3 NAD + NH4OH => 3 NADH + 3 H+ + Nitrite  (cytosol)

5. ethylnitronate:oxygen 2-oxidoreductase (nitrite-forming), EC 1.13.12.16
   O2 + FMNH2 + Ethylnitronate => H2O + FMN + Acetaldehyde + Nitrite  (cytosol)

Subsystem: Nitrogen metabolism